Bacteroides_carvme_gapfilled_arul (Aruldoss-Immanuel/Community_model): PHAs Metabolism
Organism: an organism or community that the file does not name
31 reactions and 1 gene.
The model file names no subsystems; reactions are grouped by the subsystem or pathway that their identifiers have in BiGG, VMH, KEGG or MetaCyc, so a group may be only a fragment of its pathway.

reaction | equation | compartment | EC | gene rule | PMID
3HAACOAT80: 3 Hydroxyacyl ACPCoA Transacylase | (R)-3-Hydroxyoctanoyl-[acyl-carrier protein] + CoA <-> Acyl carrier protein + (R)-Hydroxyoctanoyl-CoA | cytosol | - | - | -
RECOAH3: 3 hydroxyacyl Coa dehydratase   3R  3 hydroxyoctanoyl CoA | (R)-Hydroxyoctanoyl-CoA <-> H2O + Trans-Oct-2-enoyl-CoA | cytosol | - | QMW86831_1 | -
ACSPHAC101: R 3 Hydroxyacid Acyl CoA Synthetase  C101 | 3 Hydroxy 4Z decenic acid + ATP + CoA -> 3 Hydroxy 4Z decenoyl CoA + AMP + Diphosphate | cytosol | - | - | -
RECOAH26: 3 hydroxyacyl Coa dehydratase   R  3 hydroxy  4Z  decenyl CoA | 3 Hydroxy 4Z decenoyl CoA <-> 2 trans 4 cis decadienoyl CoA + H2O | cytosol | - | QMW86831_1 | -
RECOAH10: 3 hydroxyacyl Coa dehydratase   3R  3 hydroxynonanoyl CoA | 3 Hydroxynonanoyl CoA <-> H2O + Nona 2 enoyl CoA | cytosol | - | QMW86831_1 | -
RECOAH11: 3 hydroxyacyl Coa dehydratase   3R  3 hydroxyphenyldecanoyl CoA | 3 Hydroxyphenyldecanoyl CoA <-> H2O + Phenyl deca 2 enoyl CoA | cytosol | - | QMW86831_1 | -
RECOAH12: 3 hydroxyacyl Coa dehydratase   3R  3 hydroxyphenylnonanoyl CoA | 3 Hydroxyphenylnonanoyl CoA <-> H2O + Phenyl nona 2 enoyl CoA | cytosol | - | QMW86831_1 | -
RECOAH13: 3 hydroxyacyl Coa dehydratase   3R  3 hydroxyphenyloctanoyl CoA | 3 Hydroxyphenyloctanoyl CoA <-> H2O + Phenyl octa 2 enoyl CoA | cytosol | - | QMW86831_1 | -
RECOAH14: 3 hydroxyacyl Coa dehydratase   3R  3 hydroxyphenylheptanoyl CoA | 3 Hydroxyphenylheptanoyl CoA <-> H2O + Phenyl hepta 2 enoyl CoA | cytosol | - | QMW86831_1 | -
RECOAH15: 3 hydroxyacyl Coa dehydratase   3R  3 hydroxyphenylhexanoyl CoA | 3 Hydroxyphenylhexanoyl CoA <-> H2O + Phenyl hexa 2 enoyl CoA | cytosol | - | QMW86831_1 | -
RECOAH16: 3 hydroxyacyl Coa dehydratase   3R  3 hydroxyphenylpentanoyl CoA | 3 Hydroxyphenylpentanoyl CoA <-> H2O + Phenyl pent 2 enoyl CoA | cytosol | - | QMW86831_1 | -
RECOAH17: 3 hydroxyacyl Coa dehydratase   3R  3 hydroxyphenylbutanoyl CoA | 3 Hydroxyphenylbutanoyl CoA <-> H2O + 4 Phenyl but 2 enoyl CoA | cytosol | - | QMW86831_1 | -
RECOAH19: 3 hydroxyacyl Coa dehydratase   3R  3 hydroxy 6 acetylthiohexanoyl CoA | 3 Hydroxy 6 acetylthiohexanoyl CoA <-> 6 acetylthiohex 2 enoyl CoA + H2O | cytosol | - | QMW86831_1 | -
RECOAH20: 3 hydroxyacyl Coa dehydratase   3R  3 hydroxy 4 acetylthiobutanoyl CoA | 3 Hydroxy 4 acetylthiobutanyl CoA <-> 4 acetylthiobut 2 enoyl CoA + H2O | cytosol | - | QMW86831_1 | -
RECOAH21: 3 hydroxyacyl Coa dehydratase   3R  3 hydroxy  7Z  tetradecenyl CoA | (R)-3-hydroxy-cis-myristol-7-eoyl-CoA <-> H2O + Trans cis tetradeca 2 7 dienoyl CoA | cytosol | - | QMW86831_1 | -
RECOAH22: 3 hydroxyacyl Coa dehydratase   3R  3 hydroxy  5Z  dodedecenyl CoA | (R)-Hydroxydodecanoyl-5-en-CoA <-> Trans cis dodedeca 2 5 dienoyl CoA + H2O | cytosol | - | QMW86831_1 | -
RECOAH23: 3 hydroxyacyl Coa dehydratase   3R  3 hydroxy  5Z  tetradecenyl CoA | 3 hydroxy 5Z tetradecenyl CoA <-> H2O + Trans cis tetradeca 2 5 dienoyl CoA | cytosol | - | QMW86831_1 | -
RECOAH24: 3 hydroxyacyl Coa dehydratase   3R  3 hydroxy 5Z 8Z  tetradecedienyl CoA | 3 hydroxy 5Z 8Z tetradecedienyl CoA <-> H2O + Trans cis cis tetradec 2 5 8 trienoyl CoA | cytosol | - | QMW86831_1 | -
RECOAH25: 3 hydroxyacyl Coa dehydratase   R  3 hydroxy  6Z  dodedecenyl CoA | 3 hydroxy 6Z dodedecenyl CoA <-> Trans cis dodedec 2 6 dienoyl CoA + H2O | cytosol | - | QMW86831_1 | -
RECOAH5: 3 hydroxyacyl Coa dehydratase   3R  3 hydroxydodecanoyl CoA | (R)-3-Hydroxydodecanoyl-CoA <-> Trans-Dodec-2-enoyl-CoA + H2O | cytosol | - | QMW86831_1 | -
RECOAH6: 3 hydroxyacyl Coa dehydratase   3R  3 hydroxytetradecanoyl CoA | (R)-3-hydroxytetradecanoyl-coa <-> H2O + Trans-Tetradec-2-enoyl-CoA | cytosol | - | QMW86831_1 | -
RECOAH7: 3 hydroxyacyl Coa dehydratase   3R  3 hydroxyhexadecanoyl CoA | 3 Hydroxyhexadecanoyl CoA <-> H2O + Trans-Hexadec-2-enoyl-CoA | cytosol | - | QMW86831_1 | -
RECOAH8: 3 hydroxyacyl Coa dehydratase   3R  3 hydroxypentanoyl CoA | 3 Hydroxpypentoyl CoA <-> H2O + Pent-2-enoyl-CoA | cytosol | - | QMW86831_1 | -
RECOAH9: 3 hydroxyacyl Coa dehydratase   3R  3 hydroxyheptanoyl CoA | 3 Hydroxyheptanoyl CoA <-> H2O + Hep 2 enoyl CoA | cytosol | - | QMW86831_1 | -
RHACOAE140: R hydroxy acyl CoA thioesterase  C140 | (R)-3-hydroxytetradecanoyl-coa + H2O -> 3 Hydroxytetradecanoic acid + CoA + H+ | cytosol | - | - | -
RHACOAE141: R hydroxy acyl CoA thioesterase  C141 | (R)-3-hydroxy-cis-myristol-7-eoyl-CoA + H2O -> 3 hydroxy cis myristol 7 en + CoA + H+ | cytosol | - | - | -
RHACOAE160: R hydroxy acyl CoA thioesterase  C160 | 3 Hydroxyhexadecanoyl CoA + H2O -> 3 Hydroxyhexadecanoic acid + CoA + H+ | cytosol | - | - | -
RHACOAR100: 3R  3 Hydroxyacyl CoANADP oxidoreductase | 3-Oxodecanoyl-CoA + H+ + NADPH <-> (R)-Hydroxydecanoyl-CoA + NADP+ | cytosol | 1.1.1.36 | - | -
RECOAH4: 3 hydroxyacyl Coa dehydratase   3R  3 hydroxydecanoyl CoA | (R)-Hydroxydecanoyl-CoA <-> Trans-Dec-2-enoyl-CoA + H2O | cytosol | - | QMW86831_1 | -
RHACOAR60: 3R  3 Hydroxyacyl CoANADP oxidoreductase | 3-Oxohexanoyl-CoA + H+ + NADPH <-> (R)-Hydroxyhexanoyl-CoA + NADP+ | cytosol | 1.1.1.36 | - | -
RECOAH2: 3 hydroxyacyl Coa dehydratase   3R  3 hydroxyhexanoyl CoA | (R)-Hydroxyhexanoyl-CoA <-> H2O + Trans-Hex-2-enoyl-CoA | cytosol | - | QMW86831_1 | -